C_acetobutylicum (DriesClose/Validation-PaRMMoSaHN): L-valine degradation I
Organism: an organism or community that the file does not name
21 reactions and 9 genes.

- 2-Oxoglutarate + L-Leucine ⇌ L-Glutamate + 4MOP in the cytosol. L-Leucine:2-oxoglutarate aminotransferase (EC 2.6.1.42), encoded by BCPNCO_07695.
- 2-Oxoglutarate + L-Valine ⇌ L-Glutamate + 3-Methyl-2-oxobutanoate in the cytosol. L-Valine:2-oxoglutarate aminotransferase (EC 2.6.1.42), encoded by BCPNCO_07695.
- 2-Oxoglutarate + L-Isoleucine ⇌ L-Glutamate + 3MOP in the cytosol. L-Isoleucine:2-oxoglutarate aminotransferase (EC 2.6.1.42), encoded by BCPNCO_07695.
- 2-Oxoglutarate + L-3-Amino-isobutyrate ⇌ L-Glutamate + 3-Oxo-2-methylpropanoate in the cytosol. L-3-Amino-isobutanoate:2-oxoglutarate aminotransferase (EC 2.6.1.22), encoded by BCPNCO_02075 or BCPNCO_07445 or BCPNCO_12225.
- NAD + CoA + 3-Oxo-2-methylpropanoate → CO2 + NADH + Propionyl-CoA in the cytosol. 2-Methyl-3-oxopropanoate:NAD+ oxidoreductase (CoA-propanoylating) (EC 1.2.1.27), encoded by BCPNCO_18690.
- NAD + 3-Hydroxyisobutyrate ⇌ H+ + NADH + 3-Oxo-2-methylpropanoate in the cytosol. 3-Hydroxy-2-methylpropanoate:NAD+ oxidoreductase (EC 1.1.1.31), encoded by BCPNCO_17085.
- H2O + NAD + CoA + 3-Oxo-2-methylpropanoate → H+ + NADH + H2CO3 + Propionyl-CoA in the cytosol. 3-Oxopropanoate:NAD+ oxidoreductase (decarboxylating, CoA-acetylating) (EC 1.2.1.27), encoded by BCPNCO_18690.
- NAD + CoA + 3MOP → CO2 + NADH + 2-Methylbutyryl-CoA in the cytosol. (S)-3-methyl-2-oxopentanoate:NAD+ 2-oxidoreductase (CoA-methylbutanoylating) (EC 1.2.1.25), no gene assigned.
- NAD + CoA + 3-Methyl-2-oxobutanoate → CO2 + NADH + Isobutyryl-CoA in the cytosol. 3-methyl-2-oxobutanoate:NAD+ oxidoreductase (CoA-mehtylpropanoylating) (EC 1.2.1.25), no gene assigned.
- NAD + CoA + 4MOP → CO2 + NADH + Isovaleryl-CoA in the cytosol. 4-methyl-2-oxopentanoate:NAD+ oxidoreductase (CoA-mehtylpropanoylating) (EC 1.2.1.25), no gene assigned.
- (S)-3-Hydroxybutyryl-CoA ⇌ H2O + Crotonyl-CoA in the cytosol. (S)-3-Hydroxybutanoyl-CoA hydro-lyase (EC 4.2.1.55), encoded by BCPNCO_13905.
- (R)-3-Hydroxybutanoyl-CoA ⇌ H2O + Crotonyl-CoA in the cytosol. (3R)-3-Hydroxybutanoyl-CoA hydro-lyase (EC 4.2.1.55), encoded by BCPNCO_13905.
- H2O + H+ + Crotonyl-CoA ⇌ 3-Hydroxybutanoyl-CoA in the cytosol. rxn03874 (EC 4.2.1.55), encoded by BCPNCO_13905.
- H2O + 3-Hydroxypropanoyl-CoA → 2 H+ + CoA + Hydracrylic acid in the cytosol. rxn02260 (EC 3.1.2.4), encoded by BCPNCO_13905.
- H2O + 3-Hydroxypropanoyl-CoA → 2 H+ + CoA + Hydracrylic acid in the cytosol. rxn02261 (EC 3.1.2.4), encoded by BCPNCO_13905.
- H+ + NADH + Tiglyl-CoA → NAD + 2-Methylbutyryl-CoA in the cytosol. 2-methyl-branched-chain-acyl-CoA:NAD+ 2-oxidoreductase (EC 1.3.8.5, 1.3.1.52), encoded by BCPNCO_13900.
- H2O + 3-Hydroxyisobutyryl-CoA → 2 H+ + CoA + 3-Hydroxyisobutyrate in the cytosol. 3-Hydroxy-2-methylpropanoyl-CoA hydrolase (EC 3.1.2.4), encoded by BCPNCO_13905.
- H2O + (S)-3-Hydroxyisobutyryl-CoA → H+ + CoA + 3-Hydroxyisobutyrate in the cytosol. (S)-3-Hydroxyisobutyryl-CoA hydrolase (EC 3.1.2.4), encoded by BCPNCO_13905.
- H2O + 3-Hydroxyisobutyryl-CoA → 2 H+ + CoA + (2R)-3-hydroxy-2-methylpropanoate in the cytosol. 3-Hydroxy-2-methylpropanoyl-CoA hydrolase (EC 3.1.2.4), encoded by BCPNCO_13905.
- NAD + (2R)-3-hydroxy-2-methylpropanoate ⇌ H+ + NADH + (2S)-2-methyl-3-oxopropanoate in the cytosol. 3-Hydroxy-2-methylpropanoate:NAD+ oxidoreductase (EC 1.1.1.35), encoded by BCPNCO_13885 or BCPNCO_17085.
- NAD + CoA + (2S)-2-methyl-3-oxopropanoate → CO2 + NADH + Propionyl-CoA in the cytosol. (S)-Methylmalonate semialdehyde:NAD+ oxidoreductase (CoA-propanoylating) (EC 1.2.1.27), encoded by BCPNCO_18690.

Genes: BCPNCO_18690, BCPNCO_07695, BCPNCO_17085, BCPNCO_13905, BCPNCO_13900, BCPNCO_02075, BCPNCO_07445, BCPNCO_12225, BCPNCO_13885